One subsystem of AGORA 1.03 Campylobacter upsaliensis JV21, a genome-scale metabolic model of Campylobacter upsaliensis JV21: 4 reactions and 12 genes.

1. Cytochrome Cbb3 oxidase (Ubiquinol)
   4 H+ [cytosol] + 0.5 O2 [cytosol] + Ubiquinol-8 [cytosol] => H2O [cytosol] + 4 H+ [extracellular space] + Ubiquinone-8 [cytosol]
   Genes: (HMPREF9400_0078 and HMPREF9400_0077 and HMPREF9400_0076 and HMPREF9400_0075) or (HMPREF9400_1121 and HMPREF9400_1120 and HMPREF9400_1119)

2. cytochrome-c oxidase (2 protons)
   2 Ferrocytochrome C + 2 H+ + 0.5 O2 => 2 Ferricytochrome c + H2O  (cytosol)
   Genes: 888826.3.peg.1108 and 888826.3.peg.1109 and 888826.3.peg.1110 and 888826.3.peg.1111

3. Cytochrome oxidase, proton pump (Menaquinol)
   4 H+ [cytosol] + Menaquinol 8 [cytosol] + 0.5 O2 [cytosol] => H2O [cytosol] + 4 H+ [extracellular space] + Menaquinone 8 [cytosol]
   Genes: (HMPREF9400_0078 and HMPREF9400_0077 and HMPREF9400_0076 and HMPREF9400_0075) or (HMPREF9400_1121 and HMPREF9400_1120 and HMPREF9400_1119)

4. Inorganic Diphosphatase, EC 3.6.1.1
   H2O + Diphosphate => H+ + 2 phosphate  (cytosol)
   Genes: 888826.3.peg.304

Genes: HMPREF9400_0078, HMPREF9400_0077, HMPREF9400_0076, HMPREF9400_0075, HMPREF9400_1121, HMPREF9400_1120, HMPREF9400_1119, 888826.3.peg.1108, 888826.3.peg.1109, 888826.3.peg.1110, 888826.3.peg.1111, 888826.3.peg.304

Subsystem: Oxidative phosphorylation